A KEGG organism pathway
Organism: Dehalobacter sp. DCA (Prokaryotes > Bacteria > Clostridia > Dehalobacter)
The steps and any description are KEGG's general ones. This genome's genes are matched to them by orthology.

## Reaction sequence 1
(1) L-Glutamate => L-Glutamyl 5-phosphate. ATP + L-Glutamate <=> ADP + L-Glutamyl 5-phosphate (R00239, EC 2.7.2.11). Catalysed by glutamate 5-kinase: DHBDCA_p878.
(2) L-Glutamyl 5-phosphate => L-Glutamate 5-semialdehyde. L-Glutamate 5-semialdehyde + Orthophosphate + NADP+ <=> L-Glutamyl 5-phosphate + NADPH + H+ (R03313, EC 1.2.1.41). Catalysed by glutamate-5-semialdehyde dehydrogenase: DHBDCA_p877.
(3) L-Glutamate 5-semialdehyde <=> (S)-1-Pyrroline-5-carboxylate. L-Glutamate 5-semialdehyde <=> (S)-1-Pyrroline-5-carboxylate + H2O (R03314). Non-enzymatic.
(4) (S)-1-Pyrroline-5-carboxylate <=> L-Proline. L-Proline + NADP+ <=> (S)-1-Pyrroline-5-carboxylate + NADPH + H+ (R01251, EC 1.5.1.2). Catalysed by pyrroline-5-carboxylate reductase: DHBDCA_p879.

## Reaction sequence 2 (genes listed for only part of it)
(1) L-Arginine => Agmatine. L-Arginine <=> Agmatine + CO2 (R00566, EC 4.1.1.19). Catalysed by arginine decarboxylase: DHBDCA_p1994.
(2) Agmatine => Putrescine. Reaction R01157. No gene is listed for this step.
(3) New starting compound: S-Adenosyl-L-methionine => S-Adenosylmethioninamine. S-Adenosyl-L-methionine + H+ <=> S-Adenosylmethioninamine + CO2 (R00178, EC 4.1.1.50). Catalysed by S-adenosylmethionine decarboxylase: DHBDCA_p1728.
(4) S-Adenosylmethioninamine + Putrescine => Spermidine. S-Adenosylmethioninamine + Putrescine <=> 5'-Methylthioadenosine + Spermidine (R01920, EC 2.5.1.16). Catalysed by spermidine synthase: DHBDCA_p1993.

## Further reactions
* N4-Acetylaminobutanal => 4-Acetamidobutanoate. N4-Acetylaminobutanal + NAD+ + H2O <=> 4-Acetamidobutanoate + NADH + H+ (R05050, EC 1.2.1.3). Catalysed by aldehyde dehydrogenase (NAD+): DHBDCA_p2394.
* (S)-1-Pyrroline-5-carboxylate <=> L-Proline. L-Proline + NAD+ <=> (S)-1-Pyrroline-5-carboxylate + NADH + H+ (R01248, EC 1.5.1.2). Catalysed by pyrroline-5-carboxylate reductase: DHBDCA_p879.
* Agmatine => N-Carbamoylputrescine. Agmatine + H2O <=> N-Carbamoylputrescine + Ammonia (R01416, EC 3.5.3.12). Catalysed by agmatine deiminase: DHBDCA_p672.
* N-Carbamoylputrescine => Putrescine. N-Carbamoylputrescine + H2O <=> Putrescine + CO2 + Ammonia (R01152, EC 3.5.1.53). Catalysed by N-carbamoylputrescine amidase: DHBDCA_p671.
* 4-Aminobutyraldehyde => 4-Aminobutanoate. 4-Aminobutyraldehyde + NADP+ + H2O <=> 4-Aminobutanoate + NADPH + H+ (R01986, EC 1.2.1.3). Catalysed by aldehyde dehydrogenase (NAD+): DHBDCA_p2394.
* 4-Aminobutyraldehyde => 4-Aminobutanoate. 4-Aminobutyraldehyde + NAD+ + H2O <=> 4-Aminobutanoate + NADH + H+ (R02549, EC 1.2.1.3). Catalysed by aldehyde dehydrogenase (NAD+): DHBDCA_p2394.
* Carboxyspermidine => Spermidine. Carboxyspermidine <=> Spermidine + CO2 (R09081, EC 4.1.1.96). Catalysed by carboxynorspermidine decarboxylase: DHBDCA_p1737.
* N-Methylhydantoin <=> N-Carbamoylsarcosine. ATP + N-Methylhydantoin + 2 H2O <=> ADP + Orthophosphate + N-Carbamoylsarcosine (R03187, EC 3.5.2.14). Catalysed by N-methylhydantoinase A: DHBDCA_p1125; N-methylhydantoinase B: DHBDCA_p1124.
* L-1-Pyrroline-3-hydroxy-5-carboxylate => Hydroxyproline. Hydroxyproline + NAD+ <=> L-1-Pyrroline-3-hydroxy-5-carboxylate + NADH + H+ (R03291, EC 1.5.1.2). Catalysed by pyrroline-5-carboxylate reductase: DHBDCA_p879.
* L-1-Pyrroline-3-hydroxy-5-carboxylate => Hydroxyproline. Hydroxyproline + NADP+ <=> L-1-Pyrroline-3-hydroxy-5-carboxylate + NADPH + H+ (R03293, EC 1.5.1.2). Catalysed by pyrroline-5-carboxylate reductase: DHBDCA_p879.
* L-erythro-4-Hydroxyglutamate => (4R)-4-Hydroxy-2-oxoglutarate. L-erythro-4-Hydroxyglutamate + 2-Oxoglutarate <=> (4R)-4-Hydroxy-2-oxoglutarate + L-Glutamate (R05052, EC 2.6.1.1). Catalysed by aspartate aminotransferase: DHBDCA_p1842; aspartate aminotransferase: DHBDCA_p2754.
* Carboxynorspermidine => Norspermidine. Carboxynorspermidine <=> Norspermidine + CO2 (R09082, EC 4.1.1.96). Catalysed by carboxynorspermidine decarboxylase: DHBDCA_p1737.

This pathway is Arginine and proline metabolism - Dehalobacter sp. DCA.
KEGG pathway ded00330
Class: Metabolism > Amino acid metabolism

## Modules complete in this genome
* Proline biosynthesis, glutamate => proline (M00015)
